Cardiolipin Biosynthesis CL(10:0/a-13:0/a-17:0/24:0) (SMP0179399)

Organism: Homo sapiens
Category: Metabolite Pathway / Metabolic

Description
Cardiolipin (CL) is an important component of the inner mitochondrial membrane where it constitutes about 20% of the total lipid composition. It is essential for the optimal function of numerous enzymes that are involved in mitochondrial energy metabolism (Wikipedia). Cardiolipin biosynthesis occurs mainly in the mitochondria, but there also exists an alternative synthesis route for CDP-diacylglycerol that takes place in the endoplasmic reticulum. This second route may supplement this pathway. All membrane-localized enzymes are coloured dark green in the image. First, dihydroxyacetone phosphate (or glycerone phosphate) from glycolysis is used by the cytosolic enzyme glycerol-3-phosphate dehydrogenase [NAD(+)] to synthesize sn-glycerol 3-phosphate. Second, the mitochondrial outer membrane enzyme glycerol-3-phosphate acyltransferase esterifies an acyl-group to the sn-1 position of sn-glycerol 3-phosphate to form 1-acyl-sn-glycerol 3-phosphate (lysophosphatidic acid or LPA). Third, the enzyme 1-acyl-sn-glycerol-3-phosphate acyltransferase converts LPA into phosphatidic acid (PA or 1,2-diacyl-sn-glycerol 3-phosphate) by esterifying an acyl-group to the sn-2 position of the glycerol backbone. PA is then transferred to the inner mitochondrial membrane to continue cardiolipin synthesis. Fourth, magnesium-dependent phosphatidate cytidylyltransferase catalyzes the conversion of PA into CDP-diacylglycerol. Fifth, CDP-diacylglycerol--glycerol-3-phosphate 3-phosphatidyltransferase synthesizes phosphatidylglycerophosphate (PGP). Sixth, phosphatidylglycerophosphatase and protein-tyrosine phosphatase dephosphorylates PGP to form phosphatidylglycerol (PG). Last, cardiolipin synthase catalyzes the synthesis of cardiolipin by transferring a phosphatidyl group from a second CDP-diacylglycerol to PG. It requires a divalent metal cation cofactor.

References
PMID 16678169, PMID 21173190, PMID 22409430, PMID 16460752, PMID 24549054, PMID 7772607, PMID 14702039, PMID 17974005